544580.0 (lanl/friendlyNets), a genome-scale metabolic model of Actinomyces oris: subsystems with one or two reactions
The model file names no subsystems; reactions are grouped by the subsystem or pathway that their identifiers have in BiGG, VMH, KEGG or MetaCyc, so a group may be only a fragment of its pathway.

S-adenosyl-L-methionine cycle I
1. S-ribosylhomocysteine lyase, EC 4.4.1.21
   S-Ribosylhomocysteine -> Homocysteine + 4-5-dihydroxy-2-3-pentanedione  (cytosol)
   Genes: WP_060957107.1

(aminomethyl)phosphonate degradation
1. diphosphate phosphohydrolase, EC 3.6.1.1
   H2O + PPi -> 2 Phosphate + H+  (cytosol)
   Genes: WP_060956752.1

D-arabinose degradation II
1. D-arabinose aldose-ketose-isomerase, EC 5.3.1.3
   D-Arabinose <-> D-Ribulose  (cytosol)
   Genes: WP_060956436.1

Taurine and hypotaurine metabolism
1. ATP:acetate phosphotransferase, EC 2.7.2.1, 2.7.2.15
   ATP + Acetate <-> Acetylphosphate + ADP  (cytosol)
   Genes: WP_060956624.1
2. acetyl-CoA:phosphate acetyltransferase, EC 2.3.1.8
   Phosphate + Acetyl-CoA <-> CoA + Acetylphosphate  (cytosol)
   Genes: WP_060956623.1

sporopollenin precursors biosynthesis
1. lauroyl-CoA hydrolase, EC 3.1.2.2
   Lauroyl-CoA + H2O -> CoA + H+ + ddca  (cytosol)
   Genes: WP_010613492.1

Phenylalanine metabolism
1. acetaldehyde:NAD+ oxidoreductase (CoA-acetylating), EC 1.2.1.10
   Acetaldehyde + NAD + CoA <-> NADH + Acetyl-CoA + H+  (cytosol)
   Genes: WP_010614619.1
2. L-Phenylalanine:2-oxoglutarate aminotransferase, EC 2.6.1.1, 2.6.1.5, 2.6.1.57
   2-Oxoglutarate + L-Phenylalanine <-> L-Glutamate + Phenylpyruvate  (cytosol)
   Genes: (WP_060956988.1 and WP_060957737.1) or WP_010614513.1

L-lysine biosynthesis I
1. L-Aspartate-4-semialdehyde hydro-lyase (adding pyruvate and cyclizing), EC 4.2.1.52
   L-Aspartate4-semialdehyde + Pyruvate -> Dihydrodipicolinate + 2 H2O + H+  (cytosol)
   Genes: WP_060957705.1

glycerol degradation I
1. glycerol transport in/out via diffusion reversible
   Glycerol [cytosol] <-> Glycerol [extracellular space]
   Genes: WP_010614479.1

1,3-propanediol biosynthesis (engineered)
1. D-glucose transport in via proton symport
   D-Glucose [extracellular space] + H+ [extracellular space] <-> D-Glucose [cytosol] + H+ [cytosol]
   Genes: WP_060956433.1

superoxide radicals degradation
1. Superoxide:superoxide oxidoreductase, EC 1.15.1.1
   H2O2 + O2 -> 2 O2- + 2 H+  (cytosol)
   Genes: WP_010615073.1

Nitrogen metabolism
1. carbonate hydro-lyase (carbon-dioxide-forming), EC 4.2.1.1
   H+ + H2CO3 <-> H2O + CO2  (cytosol)
   Genes: WP_060956939.1
2. carbamate hydro-lyase, EC 3.5.1.110, 4.2.1.104
   Carbamate + 2 H+ -> CO2 + NH3  (cytosol)

Aminoacyl-tRNA biosynthesis
1. L-Proline:tRNA(Pro) ligase (AMP-forming), EC 6.1.1.15
   tRNA(Pro) + ATP + L-Proline -> L-Prolyl-tRNA(Pro) + PPi + AMP + 2 H+  (cytosol)
   Genes: WP_060957689.1

Glyoxylate and dicarboxylate metabolism
1. hydrogen-peroxide:hydrogen-peroxide oxidoreductase, EC 1.11.1.21, 1.11.1.6
   2 H2O + O2 -> 2 H2O2  (cytosol)
   Genes: WP_060957151.1
2. 10-Formyltetrahydrofolate amidohydrolase, EC 3.5.1.10
   H2O + 10-Formyltetrahydrofolate -> Formate + H+ + Tetrahydrofolate  (cytosol)
   Genes: WP_003789571.1 or WP_236750088.1

glycerol degradation V
1. Phosphoenolpyruvate:glycerone phosphotransferase, EC 2.7.1.121
   Glycerone + Phosphoenolpyruvate <-> Pyruvate + Glycerone-phosphate  (cytosol)
   Genes: WP_060956687.1 or WP_060956686.1 or WP_060957654.1 or WP_060956688.1 or I6I08_RS08330

Glutathione metabolism
1. L-cysteinylglycine dipeptidase, EC 3.4.11.1, 3.4.11.2, 3.4.11.23
   H2O + Cys-Gly <-> Glycine + L-Cysteine  (cytosol)
   Genes: WP_060957925.1 or WP_010613498.1 or WP_060958242.1 or WP_081093016.1 or WP_081093152.1

heterolactic fermentation
1. rxn11040, EC 1.1.1.343, 1.1.1.44
   6-Phospho-D-gluconate + NAD -> NADH + CO2 + D-Ribulose5-phosphate  (cytosol)
   Genes: WP_060957926.1

ATP biosynthesis
1. F(1)-ATPase, EC 3.6.3.14, 7.1.2.2
   ADP [cytosol] + Phosphate [cytosol] + 4 H+ [extracellular space] <-> H2O [cytosol] + ATP [cytosol] + 3 H+ [cytosol]
   Genes: WP_060956583.1 or WP_010614655.1 or WP_009395854.1 or (WP_060956582.1 and WP_003789540.1 and WP_060956581.1 and WP_060956580.1 and WP_009406263.1)

Tyrosine metabolism
1. 4-fumarylacetoacetate fumarylhydrolase, EC 3.7.1.2
   Acetoacetate + H+ + Fumarate <-> Fumarylacetoacetate + H2O  (cytosol)
   Genes: WP_060956470.1

adenosylcobalamin biosynthesis II (aerobic)
1. S-adenosyl-L-methionine:uroporphyrinogen-III C-methyltransferase, EC 2.1.1.107
   S-Adenosyl-L-methionine + UroporphyrinogenIII <-> Precorrin 1 + S-Adenosyl-homocysteine + H+  (cytosol)
   Genes: WP_060956926.1 or WP_060957635.1
2. S-adenosyl-L-methionine:precorrin-1 C-methyltransferase, EC 2.1.1.107
   S-Adenosyl-L-methionine + Precorrin 1 <-> S-Adenosyl-homocysteine + Precorrin 2  (cytosol)
   Genes: WP_060956926.1 or WP_060957635.1

D-Alanine metabolism
1. alanine racemase, EC 5.1.1.1
   L-Alanine <-> D-Alanine  (cytosol)
   Genes: WP_060956645.1
2. D-AlanineD-Alanine ligase (ADP-forming), EC 6.3.2.4
   ATP + 2 D-Alanine -> ADP + Phosphate + H+ + Ala-Ala  (cytosol)
   Genes: WP_060956440.1 or WP_060957078.1

Butanoate metabolism
1. Acetoacetate:CoA ligase (AMP-forming), EC 6.2.1.16
   ATP + CoA + Acetoacetate -> Acetoacetyl-CoA + PPi + AMP + H+  (cytosol)
   Genes: WP_060957620.1 or WP_060957706.1 or WP_236750224.1 or WP_060957707.1

aerobic respiration I (cytochrome c)
1. dihydronicotinamide adenine dinucleotide-coenzyme Q reductase, EC 1.6.5.2, 1.6.5.3, 1.6.5.9
   NADH + H+ + Ubiquinone-8 -> NAD + Ubiquinol-8  (cytosol)
   Genes: WP_010615132.1 or WP_060956459.1 or WP_060957555.1
2. fumarate reductase complex (i.e. FRD, involved in anaerobic respiration, repressed in aerobic respiration), EC 1.3.5.1, 1.3.99.1
   Succinate + Ubiquinone-8 <-> Fumarate + Ubiquinol-8  (cytosol)
   Genes: I6I08_RS08395 or WP_060957391.1 or WP_060957392.1 or WP_010614570.1 or WP_178384973.1 or WP_081093114.1

Biosynthesis of unsaturated fatty acids
1. Stearoyl-CoA hydrolase, EC 3.1.2.2
   H2O + strcoa -> CoA + H+ + ocdca  (cytosol)
   Genes: WP_010613492.1

ophiobolin F biosynthesis
1. geranylgeranyl-diphosphate:isopentenyl-diphosphate transtransferase, EC 2.5.1.81
   Isopentenyldiphosphate + Geranylgeranyl diphosphate -> pendp + PPi + H+  (cytosol)
   Genes: WP_060957428.1

Sulfur metabolism
1. adenosine 3',5'-bisphosphate,sulfite:oxidized-thioredoxin oxidoreductase (3'-phosphoadenosine-5'-phosphosulfate -forming), EC 1.8.4.8
   3-phosphoadenylylsulfate + trdrd -> Adenosine 3-5-bisphosphate + H+ + Sulfite + trdox  (cytosol)
   Genes: WP_081093135.1 or I6I08_RS10605 or trxA
2. hydrogen-sulfide:flavocytochrome c oxidoreductase, EC 1.8.2.3
   2 Cytochrome c3+ + H2S -> H+ + S + 2 Cytochrome c2+  (cytosol)

enterobacterial common antigen biosynthesis
1. UDP-N-acetyl-D-glucosamine:undecaprenyl-phosphate N-acetyl-D-glucosamine phosphotransferase, EC 2.7.8.33
   UDP-N-acetylglucosamine + Undecaprenylphosphate <-> Undecaprenyl diphospho N-acetyl-glucosamine + UMP  (cytosol)
   Genes: WP_010614811.1 or WP_060958099.1

phenylmercury acetate degradation
1. Hg:NADP+ oxidoreductase, EC 1.16.1.1
   Hg + NADP <-> NADPH + H+ + Hg2+  (cytosol)
   Genes: WP_060957992.1

Carotenoid biosynthesis
1. 7,9,7',9'-tetracis-lycopene cis-trans-isomerase, EC 5.2.1.-, 5.2.1.13
   7,9,7',9'-Tetra-cis-lycopene <-> Lycopene  (cytosol)
   Genes: WP_060957823.1

Fatty acid elongation
1. Palmitoyl-CoA hydrolase, EC 3.1.2.2, 3.1.2.22
   H2O + Palmitoyl-CoA -> CoA + H+ + Palmitate  (cytosol)
   Genes: WP_010613492.1

L-methionine salvage from L-homocysteine
1. S-methylmethionine homocysteine transmethylase, EC 2.1.1.10
   S-Methyl-L-methionine + Homocysteine <-> 2 L-Methionine + H+  (cytosol)
   Genes: WP_060956477.1

long-chain fatty acid activation
1. acyl-coenzyme A ligase, EC 6.2.1.3
   ATP + CoA + ocdca -> PPi + AMP + H+ + strcoa  (cytosol)
   Genes: WP_060957620.1 or WP_060957706.1 or WP_236750224.1 or WP_060957707.1
2. acyl-coenzyme A ligase, EC 6.2.1.3
   ATP + CoA + Myristic acid -> PPi + AMP + H+ + Myristoyl-CoA  (cytosol)
   Genes: WP_060957620.1 or WP_060957706.1 or WP_236750224.1 or WP_060957707.1

Aminobenzoate degradation
1. 4-Nitrophenyl phosphate phosphohydrolase, EC 3.1.3.1, 3.1.3.2, 3.1.3.41
   4-Nitrophenyl phosphate + H2O -> PNP + Phosphate  (cytosol)
   Genes: WP_081093146.1

superpathway of histidine, purine, and pyrimidine biosynthesis
1. (S)-dihydroorotate:quinone oxidoreductase, EC 1.3.3.1, 1.3.5.2
   S-Dihydroorotate + Ubiquinone-8 -> Orotate + Ubiquinol-8  (cytosol)
   Genes: WP_060957793.1

Lipopolysaccharide biosynthesis
1. (R)-3-Hydroxytetradecanoly-[acyl-carrier-protein]:UDP-N-acetyl-glucosamine 3-O-(3-hydroxytetradecanoyl)transferase, EC 2.3.1.129
   UDP-N-acetylglucosamine + H+ + HMA -> UDP-3-O-(beta-hydroxymyristoyl)-N-acetylglucosamine + ACP  (cytosol)
   Genes: WP_010613137.1

9-decynoate biosynthesis
1. acyl-[acyl-carrier-protein] synthetase  (n-C10:0), EC 6.2.1.20
   Decanoate + ATP + ACP -> PPi + AMP + H+ + Decanoyl-ACP  (cytosol)
   Genes: WP_010613137.1

sedoheptulose bisphosphate bypass
1. ATP:Sedoheptulose 7-phosphate 1-phosphotransferase, EC 2.7.1.11
   ATP + Sedoheptulose7-phosphate -> ADP + H+ + Sedoheptulose 1,7-bisphosphate  (cytosol)
   Genes: WP_060957911.1

superpathway of purine nucleotides de novo biosynthesis II
1. glycinamide ribonucleotide transformylase, EC 2.1.2.-
   ATP + Formate + GAR -> ADP + Phosphate + H+ + N-Formyl-GAR  (cytosol)
   Genes: WP_060957943.1

Benzoate degradation
1. 4-Carboxymethylbut-3-en-4-olide enol-lactonohydrolase, EC 3.1.1.24
   3-oxoadipate-enol-lactone + H2O -> 3-Oxoadipate + H+  (cytosol)
   Genes: WP_150116281.1

pentose phosphate pathway (oxidative branch) I
1. D-glucose-6-phosphate:NADP+ 1-oxidoreductase, EC 1.1.1.363, 1.1.1.49
   NADP + D-glucose-6-phosphate <-> NADPH + H+ + 6-phospho-D-glucono-1-5-lactone  (cytosol)
   Genes: WP_060957927.1

bis(guanylyl molybdenum cofactor) biosynthesis
1. rxn41683_c0
   H+ + Molybdopterin + Mo-molybdopterin <-> H2O + bis(molybdenum cofactor)  (cytosol)
   Genes: WP_081093197.1
2. rxn44539_c0, EC 2.7.7.77
   bis(molybdenum cofactor) + 2 GTP <-> bis(guanylyl molybdopterin) cofactor + 2 PPi  (cytosol)
   Genes: WP_081093197.1

guanylyl molybdenum cofactor biosynthesis
1. MobA, EC 2.7.7.77
   GTP + Mo-molybdopterin <-> MGD + PPi  (cytosol)
   Genes: WP_081093197.1

pyruvate fermentation to acetate and lactate I
1. pyruvate:NAD+ 2-oxidoreductase (CoA-acetylating), EC 1.2.1.-, 1.2.1.M10, 1.2.4.1
   NAD + CoA + Pyruvate -> NADH + CO2 + Acetyl-CoA  (cytosol)
   Genes: WP_060957825.1 or WP_060957808.1 or lpdA

methylerythritol phosphate pathway I
1. rxn43581_c0, EC 1.17.7.3
   Oxidized-flavodoxins + H2O + 1-Hydroxy-2-methyl-2-butenyl 4-diphosphate <-> Reduced-flavodoxins + 2 H+ + 2-C-methyl-D-erythritol2-4-cyclodiphosphate  (cytosol)
   Genes: WP_060957684.1

superpathway of fucose and rhamnose degradation
1. RXN0-5298, EC 5.1.3.-, 5.1.3.29
   6-deoxy-alpha-L-galactopyranose <-> 6-deoxy-beta-L-galactopyranose  (cytosol)
   Genes: WP_060956434.1

lipoate biosynthesis and incorporation III (Bacillus)
1. octanoyl:GcvH transferase, EC 2.3.1.181
   Gcv-H + Octanoyl-ACP <-> N(6)-octanoyl-L-lysine residue + H+ + ACP  (cytosol)
   Genes: WP_060957821.1

glycogen degradation I
1. maltodextrin phosphorylase, EC 2.4.1.1
   Phosphate + Maltotetraose -> Glucose-1-phosphate + Amylotriose  (cytosol)
   Genes: WP_060957578.1

Lysine degradation
1. 6-Amino-2-oxohexanoate cyclation
   2-Oxo-6-aminocaproate -> delta1-Piperideine-2-carboxylate + H2O + H+  (cytosol)

Tryptophan metabolism
1. rxn02989
   2-Amino-3-carboxymuconate semialdehyde -> Quinolinate + H2O  (cytosol)

L-lysine degradation VII
1. RXN-8243
   H2O2 + 2-Oxo-6-aminocaproate -> 5-Aminopentanoate + H2O + CO2  (cytosol)

poly(ribitol phosphate) wall teichoic acid biosynthesis I (B. subtilis)
1. UDP-N-acetyl-D-mannosamine:N-acetyl-beta-D-glucosaminyldiphosphoundecaprenol beta-1,4-N-acetylmannosaminyltransferase, EC 2.4.1.187
   UDP-N-acetyl-D-mannosamine + Undecaprenyl diphospho N-acetyl-glucosamine -> UDP + N-Acetyl-beta-D-mannosaminyl-1,4-N-acetyl-D- glucosaminyldiphosphoundecaprenol  (cytosol)

rubber biosynthesis
1. Farnesyl diphosphate:Isopentenyl diphosphate farnesyl cistransferase, EC 2.5.1.-
   Isopentenyldiphosphate + Farnesyldiphosphate -> trans,trans,cis-Geranylgeranyl diphosphate + PPi + H+  (cytosol)

L-histidine degradation V
1. rxn45106_c0, EC 2.6.1.58
   Pyruvate + L-Histidine -> L-Alanine  (cytosol)

L-methionine biosynthesis I
1. rxn41492_c0
   Dehydroalanine -> 2-iminiopropanoate  (cytosol)
2. rxn44493_c0
   H2O + 2-iminiopropanoate -> NH3 + Pyruvate  (cytosol)

L-cysteine degradation II
1. rxn47875_c0
   L-Cysteine -> H+ + H2S + Dehydroalanine  (cytosol)

cyanophycin metabolism
1. CphA (ambiguous), EC 6.3.2.29
   [L-4-(L-arginin-2-N-yl)aspartic acid]n + ATP + L-Aspartate -> Cyanophycin-aspartate + ADP + Phosphate  (cytosol)
2. cyanophycin synthase (L-arginine-adding), EC 6.3.2.30
   ATP + L-Arginine + Cyanophycin-aspartate -> ADP + Phosphate + [L-4-(L-arginin-2-N-yl)aspartic acid]n  (cytosol)